colupulone and cohumulone biosynthesis in Treponema bryantii NK4A124
Subsystem of Treponema_bryantii_NK4A124_[TrebryNK4A124_FD]-draft (thh32/MiMiC2), a genome-scale metabolic model of Treponema bryantii NK4A124. It holds 3 reactions and 2 genes.

1. Acetate:CoA ligase (AMP-forming) (rxn00175_c0), EC 6.2.1.1
   ATP + CoA + Acetate -> H+ + AMP + PPi + Acetyl-CoA  (cytosol)
   Genes: scaffold00008_129241_127694 or scaffold00009_126757_125171
   KEGG R00235; MetaNetX MNXR95413

2. ATP:acetate adenylyltransferase (rxn00226_c0), EC 6.2.1.1
   ATP + Acetate -> PPi + Acetyl adenylate  (cytosol)
   Genes: scaffold00008_129241_127694 or scaffold00009_126757_125171
   KEGG R00316; MetaNetX MNXR105307

3. acetyl adenylate:CoA acetyltransferase (rxn00176_c0), EC 6.2.1.1
   CoA + Acetyl adenylate -> H+ + AMP + Acetyl-CoA  (cytosol)
   Genes: scaffold00008_129241_127694 or scaffold00009_126757_125171
   KEGG R00236; MetaNetX MNXR105304